One subsystem of Model Exported from COBRA Toolbox (emilpaulitz/PCM), a genome-scale metabolic model of an organism or community that the file does not name: 3 reactions.

1. succinate-semialdehyde:NAD+ oxidoreductase, EC 1.2.1.16, 1.2.1.24
   H2O, water + Succinate semialdehyde + Nicotinamide adenine dinucleotide + 0.447799 prot_standard → Nicotinamide adenine dinucleotide - reduced + Succinate + H+, proton  (chloroplast)
   Note: Evidence and GPR from Uniprot or BRENDA

2. 4-aminobutanoate:2-oxoglutarate aminotransferase, EC 2.6.1.19
   alpha-Ketoglutarate, 2-Oxoglutarate + H+, proton + 4-Aminobutanoate + 0.447799 prot_standard → Glutamate + Succinate semialdehyde  (chloroplast)
   Note: Evidence and GPR from Uniprot or BRENDA

3. 4-aminobutanoate:2-oxoglutarate aminotransferase (reversible), EC 2.6.1.19
   Glutamate + Succinate semialdehyde + 0.447799 prot_standard → alpha-Ketoglutarate, 2-Oxoglutarate + H+, proton + 4-Aminobutanoate  (chloroplast)
   Note: Evidence and GPR from Uniprot or BRENDA

Subsystem: MetaCyc:4-aminobutanoate degradation I